# De Novo Triacylglycerol Biosynthesis TG(22:4(7Z,10Z,13Z,16Z)/22:5(7Z,10Z,13Z,16Z,19Z)/20:4(8Z,11Z,14Z,17Z)) (PW175617)

Organism: Rattus norvegicus
Category: Metabolic
Propagated by homology from PW026299

## Reactions among these elements
1. Dihydroxyacetone phosphate + NADH => Glycerol 3-phosphate + NAD; catalyst: Glycerol-3-phosphate dehydrogenase [NAD(+)], cytoplasmic
2. Adrenoyl-CoA + Glycerol 3-phosphate => Coenzyme A + LysoPA(22:4(7Z,10Z,13Z,16Z)/0:0); catalyst: Glycerol-3-phosphate acyltransferase (Gpat2)
3. LysoPA(22:4(7Z,10Z,13Z,16Z)/0:0) + Clupanodonoyl-CoA => Coenzyme A + PA(22:4(7Z,10Z,13Z,16Z)/22:5(7Z,10Z,13Z,16Z,19Z)); catalyst: 1-Acyl-sn-glycerol-3-phosphate acyltransferase
4. PA(22:4(7Z,10Z,13Z,16Z)/22:5(7Z,10Z,13Z,16Z,19Z)) + Water => DG(22:4(7Z,10Z,13Z,16Z)/22:5(7Z,10Z,13Z,16Z,19Z)/0:0) + Phosphate; catalyst: Phosphatidate phosphatase
5. DG(22:4(7Z,10Z,13Z,16Z)/22:5(7Z,10Z,13Z,16Z,19Z)/0:0) + Eicosatetraenoyl-CoA => TG(22:4(7Z,10Z,13Z,16Z)/22:5(7Z,10Z,13Z,16Z,19Z)/20:4(8Z,11Z,14Z,17Z)) + Coenzyme A; catalyst: Diacylglycerol O-acyltransferase

## Proteins
Glycerol-3-phosphate dehydrogenase [NAD(+)], cytoplasmic (Gpd1, Q5I0F4)

## Metabolites
Adrenoyl-CoA; Clupanodonoyl-CoA; Coenzyme A; DG(22:4(7Z,10Z,13Z,16Z)/22:5(7Z,10Z,13Z,16Z,19Z)/0:0); Dihydroxyacetone phosphate; Eicosatetraenoyl-CoA; Glycerol 3-phosphate; Hydrogen Ion; LysoPA(22:4(7Z,10Z,13Z,16Z)/0:0); NAD; NADH; PA(22:4(7Z,10Z,13Z,16Z)/22:5(7Z,10Z,13Z,16Z,19Z)); Phosphate; TG(22:4(7Z,10Z,13Z,16Z)/22:5(7Z,10Z,13Z,16Z,19Z)/20:4(8Z,11Z,14Z,17Z)); Water

## Summary
A triglyceride (TG, triacylglycerol, TAG, or triacylglyceride) is an ester derived from glycerol and three fatty acids. Triglycerides are the main constituents of body fat in humans and other animals, as well as vegetable fat. They are also present in the blood to enable the bidirectional transference of adipose fat and blood glucose from the liver, and are a major component of human skin oils. (Wikipedia) De novo biosynthesis of triglycerides is also known as the phosphatidic acid pathway, and it is mainly associated with the liver and adipose tissue. All membrane-localized enzymes are coloured dark green in the image. First, dihydroxyacetone phosphate (or glycerone phosphate) from glycolysis is used by the cytosolic enzyme glycerol-3-phosphate dehydrogenase [NAD(+)] to synthesize sn-glycerol 3-phosphate. Second, the mitochondrial outer membrane enzyme glycerol-3-phosphate acyltransferase esterifies an acyl-group to the sn-1 position of sn-glycerol 3-phosphate to form 1-acyl-sn-glycerol 3-phosphate (lysophosphatidic acid or LPA). The next three steps are localized to the endoplasmic reticulum membrane. The enzyme 1-acyl-sn-glycerol-3-phosphate acyltransferase converts LPA into phosphatidic acid (1,2-diacyl-sn-glycerol 3-phosphate) by esterifying an acyl-group to the sn-2 position of the glycerol backbone. Next, magnesium-dependent phosphatidate phosphatase catalyzes the conversion of phosphatidic acid into diacylglycerol. Last, the enzyme diacylglycerol O-acyltransferase synthesizes triacylglycerol from diacylglycerol and a fatty acyl-CoA.